One subsystem of KBase model GCF_000014965.1, a genome-scale metabolic model of Syntrophobacter fumaroxidans MPOB: 3 reactions and 4 genes.
The model file names no subsystems; reactions are grouped by the subsystem or pathway that their identifiers have in BiGG, VMH, KEGG or MetaCyc, so a group may be only a fragment of its pathway.

1. UDP-N-acetylmuramate:L-alanine ligase (ADP-forming), EC 6.3.2.8
   ATP + L-Alanine + UDP-MurNAc => ADP + Phosphate + H+ + UDP-N-acetylmuramoyl-L-alanine  (cytosol)
   Genes: SFUM_RS17920

2. UDP-N-acetylmuramoyl-L-alanine:D-glutamate ligase(ADP-forming), EC 6.3.2.9
   ATP + D-Glutamate + UDP-N-acetylmuramoyl-L-alanine => ADP + Phosphate + H+ + UDP-N-acetylmuramoyl-L-alanyl-D-glutamate  (cytosol)
   Genes: SFUM_RS17910

3. glutamate racemase, EC 5.1.1.3
   L-Glutamate <=> D-Glutamate  (cytosol)
   Genes: SFUM_RS15600 and SFUM_RS15810

Genes: SFUM_RS17920, SFUM_RS17910, SFUM_RS15600, SFUM_RS15810

Subsystem: D-Glutamine and D-glutamate metabolism